Butanoate metabolism in Treponema pallidum subsp. pallidum (strain Chicago)
Subsystem of Path2Models BMID000000142151, a genome-scale metabolic model of Treponema pallidum subsp. pallidum (strain Chicago). It holds 1 reaction and 1 gene.
The model assigns no subsystems; reactions are grouped by the KEGG pathway of their KEGG reaction, so a group may be only a fragment of its pathway. Arrows are two-way because the pipeline did not curate directions.

reaction | equation | compartment | EC | gene rule | PMID
MNXR56605_i: pyruvate:ferredoxin 2-oxidoreductase (CoA-acetylating) | H(+) + CO(2) + reduced ferredoxin + acetyl-CoA(4-) <=> CoA + oxidized ferredoxin + pyruvate | intracellular | 1.2.7.-, 1.2.7.1 | TPChic_0939 | -